Xylene degradation in Clostridium perfringens F262
Subsystem of AGORA2 Clostridium perfringens F262, a genome-scale metabolic model of Clostridium perfringens F262, version 2.01. It holds 3 reactions and 3 genes.

1. 2-Hydroxy-3-carboxy-6-oxo-7-methylocta-2,4-dienoate carboxy-lyase (HCMODCL)
   2-Hydroxy-3-carboxy-6-oxo-7-methylocta-2,4-dienoate + H+ <-> 2-Hydroxy-6-oxo-7-methylocta-2,4-dienoate + CO2  (cytosol)
   Genes: WP_003480055.1 or WP_003481132.1

2. 2-Hydroxy-6-oxo-7-methylocta-2,4-dienoate acylhydrolase (HMODAH)
   2-Hydroxy-6-oxo-7-methylocta-2,4-dienoate + H2O <-> H+ + Isobutyrate, 2-Methylpropanoate + 2-Oxopent-4-enoate  (cytosol)
   Genes: HA1_RS07350

3. 2-hydroxymuconic semi-aldehyde (m-xylene) (HMSALD)
   Acetate + H+ + 2-Oxopent-4-enoate <-> 2-Hydroxy-6-oxo-hept-2,4-dienoate + H2O  (cytosol)
   Genes: HA1_RS07350

Genes: WP_003480055.1, WP_003481132.1, HA1_RS07350